A KEGG organism pathway
Organism: Verrucosispora sp. TAA-831 (Prokaryotes > Bacteria > Actinomycetota > Micromonospora)
Derived from the reference map by orthology, which does not show that the pathway is active here.
Only part of this genome's gene assignments is listed here.

## Reaction sequence 1 (genes listed for only part of it)
1) L-Glutamate => L-Glutamyl-tRNA(Glu). tRNA(Glu) + L-Glutamate + ATP <=> L-Glutamyl-tRNA(Glu) + Diphosphate + AMP (R05578, EC 6.1.1.17). Catalysed by glutamyl-tRNA synthetase: gltX (ACQVFL_00580), gltX (ACQVFL_23125).
2) L-Glutamyl-tRNA(Glu) => (S)-4-Amino-5-oxopentanoate. Reaction R04109.
3) (S)-4-Amino-5-oxopentanoate => 5-Aminolevulinate. Reaction R02272.
4) 5-Aminolevulinate => Porphobilinogen. 2 5-Aminolevulinate <=> Porphobilinogen + 2 H2O (R00036, EC 4.2.1.24). Catalysed by porphobilinogen synthase: hemB (ACQVFL_26990).
5) Porphobilinogen => Hydroxymethylbilane. 4 Porphobilinogen + H2O <=> Hydroxymethylbilane + 4 Ammonia (R00084, EC 2.5.1.61). Catalysed by hydroxymethylbilane synthase: hemC (ACQVFL_27000).
6) Hydroxymethylbilane => Uroporphyrinogen III. Reaction R03165.
7) Uroporphyrinogen III => Coproporphyrinogen III. Uroporphyrinogen III <=> Coproporphyrinogen III + 4 CO2 (R03197, EC 4.1.1.37). Catalysed by uroporphyrinogen decarboxylase: hemE (ACQVFL_08110).
8) Coproporphyrinogen III => Protoporphyrinogen IX. Reaction R03220 or R06895.
9) Protoporphyrinogen IX => Protoporphyrin. Protoporphyrinogen IX + 3 Oxygen <=> Protoporphyrin + 3 Hydrogen peroxide (R03222, EC 1.3.3.4). Catalysed by protoporphyrinogen/coproporphyrinogen III oxidase: hemG (ACQVFL_08115).
10) Protoporphyrin => Heme. Reaction R00310.

## Reaction sequence 2 (genes listed for only part of it)
1) L-Glutamyl-tRNA(Glu) => (S)-4-Amino-5-oxopentanoate. Reaction R04109.
2) (S)-4-Amino-5-oxopentanoate => 5-Aminolevulinate. Reaction R02272.
3) 5-Aminolevulinate => Porphobilinogen. Reaction R00036 (hemB), as in step 4 of reaction sequence 1.
4) Porphobilinogen => Hydroxymethylbilane. Reaction R00084 (hemC), as in step 5 of reaction sequence 1.
5) Hydroxymethylbilane => Uroporphyrinogen III. Reaction R03165.
6) Uroporphyrinogen III => Precorrin 2. 2 S-Adenosyl-L-methionine + Uroporphyrinogen III <=> 2 S-Adenosyl-L-homocysteine + Precorrin 2 (R03194, EC 2.1.1.107). Catalysed by uroporphyrin-III C-methyltransferase / precorrin-2 dehydrogenase / sirohydrochlorin ferrochelatase: cobA (ACQVFL_16660), cobA (ACQVFL_24255).
7) Precorrin 2 => Sirohydrochlorin. Precorrin 2 + NAD+ <=> Sirohydrochlorin + NADH + H+ (R03947, EC 1.3.1.76). Catalysed by uroporphyrin-III C-methyltransferase / precorrin-2 dehydrogenase / sirohydrochlorin ferrochelatase: cobA.
8) Sirohydrochlorin => Siroheme. Siroheme + 2 H+ <=> Fe2+ + Sirohydrochlorin (R02864, EC 4.99.1.4). Catalysed by uroporphyrin-III C-methyltransferase / precorrin-2 dehydrogenase / sirohydrochlorin ferrochelatase: cobA.

## Further reactions
- Cobalt-precorrin 4 => Cobalt-precorrin 5A. Cobalt-precorrin 4 + S-Adenosyl-L-methionine <=> Cobalt-precorrin 5A + S-Adenosyl-L-homocysteine (R05810, EC 2.1.1.271). Catalysed by precorrin-4/cobalt-precorrin-4 C11-methyltransferase: cobM (ACQVFL_16685).
- Cobalt-dihydro-precorrin 6 => Cobalt-precorrin 7. Cobalt-dihydro-precorrin 6 + S-Adenosyl-L-methionine <=> Cobalt-precorrin 7 + S-Adenosyl-L-homocysteine + CO2 (R07774, EC 2.1.1.196). Catalysed by precorrin-6B C5,15-methyltransferase / cobalt-precorrin-6B C5,C15-methyltransferase: cbiE (ACQVFL_16680).
- Cobalt-precorrin 7 => Cobalt-precorrin 8. Cobalt-precorrin 7 + S-Adenosyl-L-methionine <=> Cobalt-precorrin 8 + S-Adenosyl-L-homocysteine (R07775, EC 2.1.1.289). Catalysed by precorrin-6B C5,15-methyltransferase / cobalt-precorrin-6B C5,C15-methyltransferase: cbiE.
- Precorrin 4 => Precorrin 5. S-Adenosyl-L-methionine + Precorrin 4 <=> S-Adenosyl-L-homocysteine + Precorrin 5 (R05181, EC 2.1.1.133). Catalysed by precorrin-4/cobalt-precorrin-4 C11-methyltransferase: cobM.
- Precorrin 5 => Precorrin 6X. Precorrin 6X + Acetate + S-Adenosyl-L-homocysteine <=> Precorrin 5 + S-Adenosyl-L-methionine + H2O (R05219, EC 2.1.1.152). Catalysed by precorrin-6A synthase: cobF (ACQVFL_16690).
- Precorrin 6Y => Precorrin 8X. 2 S-Adenosyl-L-methionine + Precorrin 6Y <=> 2 S-Adenosyl-L-homocysteine + Precorrin 8X + CO2 (R05149, EC 2.1.1.132). Catalysed by precorrin-6B C5,15-methyltransferase / cobalt-precorrin-6B C5,C15-methyltransferase: cbiE.
- Cob(II)yrinate a,c diamide => Adenosyl cobyrinate a,c diamide. 2 ATP + 2 Cob(II)yrinate a,c diamide + [Reduced NADPH---hemoprotein reductase] <=> 2 Triphosphate + 2 Adenosyl cobyrinate a,c diamide + [Oxidized NADPH---hemoprotein reductase] (R12184, EC 2.5.1.17). Catalysed by cob(I)alamin adenosyltransferase: cobO (ACQVFL_16670).
- Coproporphyrinogen III => Coproporphyrin III. Coproporphyrinogen III + 3 Oxygen <=> Coproporphyrin III + 3 Hydrogen peroxide (R04178, EC 1.3.3.15). Catalysed by protoporphyrinogen/coproporphyrinogen III oxidase: hemG.
- Cob(I)yrinate a,c diamide => Adenosyl cobyrinate a,c diamide. Cob(I)yrinate a,c diamide + ATP <=> Adenosyl cobyrinate a,c diamide + Triphosphate (R05220, EC 2.5.1.17). Catalysed by cob(I)alamin adenosyltransferase: cobO.
- Uroporphyrinogen I => Coproporphyrinogen I. Uroporphyrinogen I <=> Coproporphyrinogen I + 4 CO2 (R04972, EC 4.1.1.37). Catalysed by uroporphyrinogen decarboxylase: hemE.
- Cob(I)alamin => Cobamide coenzyme. ATP + Cob(I)alamin <=> Triphosphate + Cobamide coenzyme (R01492, EC 2.5.1.17). Catalysed by cob(I)alamin adenosyltransferase: cobO.
- Cobinamide => Adenosyl cobinamide. ATP + Cobinamide <=> Triphosphate + Adenosyl cobinamide (R07268, EC 2.5.1.17). Catalysed by cob(I)alamin adenosyltransferase: cobO.

This pathway is Porphyrin metabolism - Verrucosispora sp. TAA-831.
KEGG pathway vet00860
Class: Metabolism > Metabolism of cofactors and vitamins

Porphyrins are a group of chemical compounds with the backbone ring structure consisting of four linked pyrrole units. Metal complexes of porphyrins, as well as those of corrinoids with the one-carbon shorter ring structure, play important biological roles. They include iron-containing heme, magnesium-containing chlorophyll, nickel-containing coenzyme F430 and cobalt-containing cobamide (such as vitamin B12 coenzyme) as shown in this map.
